AGORA 1.03 Bacillus licheniformis ATCC 14580: Biotin metabolism
Organism: Bacillus licheniformis ATCC 14580
7 reactions and 9 genes.

1. 8-amino-7-oxononanoate synthase (AOXSr), EC 2.3.1.47
   L-alanine + H+ + Pimeloyl-CoA <=> 8-Amino-7-oxononanoate + CO2 + CoA  (cytosol)
   Genes: g.649.peg.4377

2. adenosylmethionine-8-amino-7-oxononanoate transaminase (AMAOTr), EC 2.6.1.62
   8-Amino-7-oxononanoate + S-Adenosyl-L-methionine <=> S-Adenosyl-4-methylthio-2-oxobutanoate + 7,8-Diaminononanoate  (cytosol)
   Genes: 279010.5.peg.1117

3. dethiobiotin synthase (DBTS), EC 6.3.3.3
   ATP + CO2 + 7,8-Diaminononanoate => ADP + Dethiobiotin + 3 H+ + phosphate  (cytosol)
   Genes: 279010.5.peg.1215

4. Biotin synthase (BTS4), EC 2.8.1.6
   S-Adenosyl-L-methionine + Dethiobiotin + Sulfur => Biotin + 5-Deoxyadenosine + H+ + L-methionine  (cytosol)
   Genes: 279010.5.peg.1119

5. 8-amino-7-oxononanoate synthase (pimeloyl-ACP) (AOXSr2), EC 2.3.1.47
   L-alanine + H+ + Pimeloyl-ACP <=> 8-Amino-7-oxononanoate + acyl carrier protein + CO2  (cytosol)
   Genes: 279010.5.peg.1118

6. biotin-carboxyl-carrier-protein:carbon-dioxide ligase (ADP-forming) (BTNCLi)
   Holocarboxylase (biotin covalent bound to Lys residue of apoC) + ATP + Bicarbonate => ADP + Carboxybiotin-carboxyl-carrier protein + H+ + phosphate  (cytosol)
   Genes: g.649.peg.1273 and unknown gene and g.649.peg.1380 and g.649.peg.1389

7. Biotinidase (Biotin) (BTND1), EC 3.5.1.12
   Biocytin + H2O => Biotin + L-lysinium(1+)  (cytosol)
   Genes: g.649.peg.1546